Isoquinoline alkaloid biosynthesis in Cutibacterium acnes HL013PA1
Subsystem of AGORA2 Cutibacterium acnes HL013PA1, a genome-scale metabolic model of Cutibacterium acnes HL013PA1, version 2.01. It holds 3 reactions and 4 genes.

reaction | equation | compartment | EC | gene rule | PMID
(R)-reticuline:NADP+ oxidoreductase | 1,2-Dehydroreticulinium + NADPH <=> NADP+ + (R)-Reticuline | cytosol | - | WP_002525041.1 or WP_002516174.1 | -
S-Adenosyl-L-methionine:unsaturated-phospholipid methyltransferase | S-Adenosyl-L-methionine + Phospholipid olefinic fatty acid <=> S-Adenosyl-L-homocysteine + H+ + Phospholipid methylene fatty acid | cytosol | - | HMPREF9567_RS01055 | -
S-adenosyl-L-methionine:myricetin O-methyltransferase | S-Adenosyl-L-methionine + Myricetin <=> S-Adenosyl-L-homocysteine + H+ + 3-O-Methylmyricetin | cytosol | - | WP_002524506.1 | -

Genes: WP_002525041.1, WP_002516174.1, HMPREF9567_RS01055, WP_002524506.1